Cardiolipin Biosynthesis CL(16:0/16:1(9Z)/22:5(4Z,7Z,10Z,13Z,16Z)/18:2(9Z,12Z)) (SMP0664270)

Organism: Rattus norvegicus
Category: Metabolite Pathway / Metabolic
Propagated by homology from SMP0223756

Summary:
Cardiolipin (CL) is an important component of the inner mitochondrial membrane where it constitutes about 20% of the total lipid composition. It is essential for the optimal function of numerous enzymes that are involved in mitochondrial energy metabolism (Wikipedia). Cardiolipin biosynthesis occurs mainly in the mitochondria, but there also exists an alternative synthesis route for CDP-diacylglycerol that takes place in the endoplasmic reticulum. This second route may supplement this pathway. All membrane-localized enzymes are coloured dark green in the image. First, dihydroxyacetone phosphate (or glycerone phosphate) from glycolysis is used by the cytosolic enzyme glycerol-3-phosphate dehydrogenase [NAD(+)] to synthesize sn-glycerol 3-phosphate. Second, the mitochondrial outer membrane enzyme glycerol-3-phosphate acyltransferase esterifies an acyl-group to the sn-1 position of sn-glycerol 3-phosphate to form 1-acyl-sn-glycerol 3-phosphate (lysophosphatidic acid or LPA). Third, the enzyme 1-acyl-sn-glycerol-3-phosphate acyltransferase converts LPA into phosphatidic acid (PA or 1,2-diacyl-sn-glycerol 3-phosphate) by esterifying an acyl-group to the sn-2 position of the glycerol backbone. PA is then transferred to the inner mitochondrial membrane to continue cardiolipin synthesis. Fourth, magnesium-dependent phosphatidate cytidylyltransferase catalyzes the conversion of PA into CDP-diacylglycerol. Fifth, CDP-diacylglycerol--glycerol-3-phosphate 3-phosphatidyltransferase synthesizes phosphatidylglycerophosphate (PGP). Sixth, phosphatidylglycerophosphatase and protein-tyrosine phosphatase dephosphorylates PGP to form phosphatidylglycerol (PG). Last, cardiolipin synthase catalyzes the synthesis of cardiolipin by transferring a phosphatidyl group from a second CDP-diacylglycerol to PG. It requires a divalent metal cation cofactor.

References:
PMID 15057822, PMID 22673903, PMID 15489334, PMID 15632090